Pathway: Propanoate metabolism - Butyrate-producing bacterium SM4/1
KEGG pathway bprm00640
Organism: Butyrate-producing bacterium SM4/1 (Prokaryotes > Bacteria > Clostridia > unclassified Eubacteriales)
Projected from a reference pathway through KEGG orthologs, so not all of it need apply to this organism.
Only part of this genome's gene assignments is listed here.
Class: Metabolism > Carbohydrate metabolism

Reactions
* Propanoyl-CoA <=> Propenoyl-CoA. Electron-transferring flavoprotein + Propanoyl-CoA <=> Reduced electron-transferring flavoprotein + Propenoyl-CoA (R04432, EC 1.3.8.1). Catalysed by butyryl-CoA dehydrogenase: CL3_07570.
* Propanoyl phosphate <=> Propanoyl-CoA. Propanoyl-CoA + Orthophosphate <=> Propanoyl phosphate + CoA (R00921, EC 2.3.1.8). Catalysed by phosphate acetyltransferase: CL3_12840.
* Acetyl-CoA => Malonyl-CoA. ATP + Acetyl-CoA + HCO3- <=> ADP + Orthophosphate + Malonyl-CoA (R00742, EC 6.4.1.2). Catalysed by acetyl-CoA carboxylase biotin carboxyl carrier protein: CL3_09800.
* 2-Hydroxybutanoic acid <=> 2-Oxobutanoate. 2-Hydroxybutanoic acid + NAD+ <=> 2-Oxobutanoate + NADH + H+ (R01000, EC 1.1.1.27). Catalysed by L-lactate dehydrogenase: CL3_21400.
* Glycerone phosphate => Methylglyoxal. Glycerone phosphate <=> Methylglyoxal + Orthophosphate (R01016, EC 4.2.3.3). Catalysed by methylglyoxal synthase: CL3_12460, CL3_24010.
